EMBL GEMs Massilibacterium senegalense mt8, a genome-scale metabolic model of Massilibacterium senegalense mt8: subsystems with one or two reactions
The model file names no subsystems; reactions are grouped by the subsystem or pathway that their identifiers have in BiGG, VMH, KEGG or MetaCyc, so a group may be only a fragment of its pathway.

Benzoate degradation
- CoA + 3-Oxoadipyl-CoA → Acetyl-CoA + Succinyl-CoA in the cytosol. 3-oxoadipyl-CoA thiolase (EC 2.3.1.174), encoded by WP_062197208.1 or WP_062201325.1.

Aminosugars metabolism
- N-Acetyl-D-glucosamine 6-phosphate ⇌ N-Acetyl-D-glucosamine 1-phosphate in the cytosol. Phosphoacetylglucosamine mutase (EC 5.4.2.3), no gene assigned.

Vitamins & Cofactor Biosynthesis
- Acyl carrier protein + H2O → Apoprotein + H+ + Pantetheine 4'-phosphate in the cytosol. [acyl-carrier-protein] phosphodiesterase (EC 3.1.4.14), encoded by WP_062197558.1.

Propanoate metabolism
- ATP + CoA + Propionate (n-C3:0) → AMP + Propanoyl-CoA + Diphosphate in the cytosol. Acetyl-CoA synthase (propionate) (EC 6.2.1.17), encoded by WP_062199228.1.
- ATP + Bicarbonate + Propanoyl-CoA → ADP + H+ + (S)-Methylmalonyl-CoA + Phosphate in the cytosol. Propionyl-CoA carboxylase (EC 6.4.1.3), encoded by WP_062198467.1 or WP_062198973.1 or (WP_062198467.1 and WP_062198979.1).

Alternate Carbon, Butanediol Metabolism
- CoA + NAD+ + R Acetoin → Acetaldehyde + Acetyl-CoA + H+ + NADH in the cytosol. Acetoin dehydrogenase, encoded by WP_062199230.1 and WP_062199232.1 and WP_062199234.1.

Nucleotides
- DAMP + DATP ⇌ 2 DADP in the cytosol. Adenylate kinase (d form), encoded by WP_062196929.1.
- ATP + H+ + Sulfate → Adenosine 5'-phosphosulfate + Diphosphate in the cytosol. Sulfate adenylyltransferase (EC 2.7.7.4), encoded by WP_062199438.1.

Purine metabolism (De novo)
- 5-amino-1-(5-phospho-D-ribosyl)imidazole + ATP + CO2 + H2O → 5-amino-1-(5-phospho-D-ribosyl)imidazole-4-carboxylate + ADP + 2 H+ + Phosphate in the cytosol. Phosphoribosylaminoimidazole carboxylase  ATP dependent, encoded by WP_062197179.1 and WP_062197442.1.

Glycerolipid metabolism
- D-Glyceraldehyde + H+ + NADPH → Glycerol + NADP+ in the cytosol. Alcohol dehydrogenase  glycerol  NADP (EC 1.1.1.72), encoded by WP_062197717.1 or WP_062198441.1.
- D-Glyceraldehyde + H2O + NAD+ → (R)-Glycerate + 2 H+ + NADH in the cytosol. D-Glyceraldehyde dehydrogenase (EC 1.2.1.3), encoded by WP_062198102.1.

Redox Metabolism
- Formaldehyde + H2O + NAD+ → Formate + 2 H+ + NADH in the cytosol. Aldehyde dehydrogenase  formaldehyde  NAD (EC 1.2.1.46), encoded by WP_062198102.1.

ATP-driven transport
- ATP [cytosol] + H2O [cytosol] + L-Arginine [extracellular space] → ADP [cytosol] + L-Arginine [cytosol] + H+ [cytosol] + Phosphate [cytosol]. L-arginine transport via ABC system (EC 3.6.3.21), encoded by WP_062198472.1 and WP_062198474.1 and WP_062201203.1.

Glycine, serine and threonine metabolism
- Betaine aldehyde + H2O + NAD+ → Glycine betaine + 2 H+ + NADH in the cytosol. Betaine-aldehyde dehydrogenase (EC 1.2.1.8), encoded by WP_062198102.1 or WP_062199606.1.
- Glycine + H+ + Lipoylprotein → CO2 + S Aminomethyldihydrolipoylprotein in the cytosol. Glycine-cleavage complex (EC 1.4.4.2), encoded by WP_062198556.1 and WP_062198558.1.

Alternate Carbon and Nitrogen source, Amines and Polyamines Metabolism
- Betaine aldehyde + H2O + NADP+ → Glycine betaine + 2 H+ + NADPH in the cytosol. Betaine-aldehyde dehydrogenase (EC 1.2.1.8), encoded by WP_062199606.1.

Other Amino Acid Metabolism
- Choline + NAD+ → Betaine aldehyde + H+ + NADH in the cytosol. Choline dehydrogenase (EC 1.1.1.1), no gene assigned.
- D-Alanine + H2O + O2 → Hydrogen peroxide + Ammonium + Pyruvate in the cytosol. D amino acid oxidase (EC 1.4.3.3), encoded by WP_062201220.1.

Folate biosynthesis
- Dihydroneopterin → Glycolaldehyde + 2 Amino 4 hydroxy 6 hydroxymethyl 7 8 dihydropteridine in the cytosol. Dihydroneopterin aldolase, encoded by WP_062201055.1.
- 4-Aminobenzoate + 2 Amino 4 hydroxy 6 hydroxymethyl 7 8 dihydropteridine → Dihydropteroate + H2O in the cytosol. Dihydropteroate synthase, encoded by WP_062201053.1.

Riboflavin metabolism
- GTP + 3 H2O → Formate + 2 H+ + Diphosphate + 2 5 Diamino 6 hydroxy 4 5 phosphoribosylamino pyrimidine in the cytosol. GTP cyclohydrolase II, encoded by WP_062197456.1 or WP_062198388.1.
- H+ + H2O + 2 5 Diamino 6 hydroxy 4 5 phosphoribosylamino pyrimidine → 5-Amino-6-(5'-phosphoribosylamino)uracil + Ammonium in the cytosol. Diaminohydroxyphosphoribosylaminopyrimidine deaminase, encoded by WP_062198393.1.

Fructose and mannose metabolism
- D-Fructose 1-phosphate ⇌ Dihydroxyacetone phosphate + D-Glyceraldehyde in the cytosol. D Fructose 1 phosphate D glyceraldehyde 3 phosphate lyase (EC 4.1.2.13), encoded by WP_062200140.1.

Photosynthesis
- H+ + NADP+ + 2 Reduced ferredoxin ⇌ NADPH + 2 Oxidized ferredoxin in the cytosol. Ferredoxin---NADP+ reductase (EC 1.18.1.2), no gene assigned.

Respiratory chain
- NADP+ + Reduced ferredoxin ⇌ H+ + NADPH + Oxidized ferredoxin in the cytosol. FRDO (EC 1.18.1.2), no gene assigned.

One carbon pool by folate
- 5,6,7,8-Tetrahydrofolate + S Aminomethyldihydrolipoylprotein → 5,10-Methylenetetrahydrofolate + Ammonium + Dihydrolipolprotein in the cytosol. Glycine cleavage complex (EC 2.1.2.10), encoded by WP_062198560.1 or (WP_062198560.1 and WP_062199577.1).

Glyoxylate and dicarboxylate metabolism
- Glycine + H2O + O2 → Glyoxylate + Hydrogen peroxide + Ammonium in the cytosol. Glycine oxidase (EC 1.4.3.19, 1.4.3.3), encoded by WP_062201220.1.
- Glyoxylate + H2O + NAD+ → 2 H+ + NADH + Oxalate in the cytosol. Glyoxylate oxidase, encoded by WP_062198102.1.

Glyoxylate Metabolism
- ATP + (R)-Glycerate → 3-Phospho-D-glycerate + ADP + H+ in the cytosol. Glycerate kinase (EC 2.7.1.31), no gene assigned.

Calvin cycle/Pentose phosphate pathway
- (R)-S-Lactoylglutathione ⇌ Reduced glutathione + Methylglyoxal in the cytosol. Glyoxalase I; Ni-dependent (EC 4.4.1.5), no gene assigned.

Glutathione metabolism
- 2 Reduced glutathione + Hydrogen peroxide → Oxidized glutathione + 2 H2O in the cytosol. Glutathione peridoxase (EC 1.11.1.9), encoded by WP_062197051.1 or WP_062199722.1.

Tyrosine metabolism
- 2-Hydroxyhepta-2-4-dienedioate ⇌ 2-Oxohept-3-ene-1,7-dioate in the cytosol. 2-hydroxyhepta-2,4-diene-1,7-dioate isomerase, encoded by WP_062197575.1.
- H2O + 2-Oxohept-3-ene-1,7-dioate → 2,4-Dihydroxyhept-2-enedioate in the cytosol. 2-oxo-hept-3-ene-1,7-dioate hydratase (EC 4.2.1.-), no gene assigned.

Terpenoid backbone biosynthesis
- Hydroxymethylglutaryl CoA → Acetoacetate + Acetyl-CoA in the cytosol. Hydroxymethylglutaryl-CoA lyase (EC 4.1.3.4), encoded by WP_062198977.1.

Energy Metabolism
- 2 H+ [cytosol] + H2 [cytosol] + Menaquinone 8 [cytosol] → Menaquinol 8 [cytosol] + 2 H+ [extracellular space]. Hydrogenase (menaquinone8: 2 protons), encoded by WP_062200282.1 and WP_062200285.1 and WP_062200288.1.
- FADH2 + 2 NAD+ + Ferredoxin (reduced form 4:2) ⇌ FAD + 2 NADH + Ferredoxin (oxidized form 4:2) in the cytosol. NAD:FAD oxidoreductase, no gene assigned.

Channel-type facilitator
- Potassium [cytosol] + H+ [extracellular space] → H+ [cytosol] + Potassium [extracellular space]. Potassium transport out via proton antiport, encoded by WP_062197982.1 or WP_062198772.1 or WP_062198774.1 or WP_062198777.1 or WP_062198778.1 or WP_082419007.1.
- Nitrite [cytosol] → Nitrite [extracellular space]. Nitrite transport, extracellular, encoded by WP_062198548.1.

1 2 Propanediol Catabolism
- CoA + NAD+ + Propanal ⇌ H+ + NADH + Propanoyl-CoA in the cytosol. Methylmalonate-semialdehyde dehydrogenase (propanol) (EC 1.2.1.87), no gene assigned.

Wood Ljungadhl Pathway
- H+ + 5,10-Methylenetetrahydrofolate + 2 NADH + Ferredoxin (oxidized form 4:2) ⇌ 5-Methyltetrahydrofolate + 2 NAD+ + Ferredoxin (reduced form 4:2) in the cytosol. 5,10-methylenetetrahydrofolate reductase (Ferredoxin) Electron bifurcating, no gene assigned.

Nicotinate and nicotinamide metabolism
- H+ + Nicotinate + 5-Phospho-alpha-D-ribose 1-diphosphate → Nicotinate D-ribonucleotide + Diphosphate in the cytosol. NAPRTase (EC 2.4.2.11), encoded by WP_062199423.1.

Purine metabolism
- ATP + IDP → ADP + ITP in the cytosol. Nucleoside diphosphate kinase  ATPIDP (EC 2.7.4.6), encoded by WP_062198262.1.

Biomass and maintenance functions
- ATP + H2O → ADP + H+ + Phosphate in the cytosol. Nucleoside-triphosphatase (ATP) (EC 3.6.4.9), encoded by WP_062197809.1 or WP_062201037.1 or WP_062201231.1.
- ATP + H2O → ADP + H+ + Phosphate in the cytosol. ATP maintenance requirement (EC 3.6.1.15, 3.6.1.3, 3.6.1.5), spontaneous (no gene).

Central Metabolism
- Acetoacetate + Succinyl-CoA → Acetoacetyl-CoA + Succinate in the cytosol. 3-oxoacid CoA-transferase (Succinyl-CoA: acetoacetate) (EC 2.8.3.5), encoded by WP_062198969.1 and WP_062198971.1.

TCA cycle
- 2-Oxoglutarate + CoA + H+ + Oxidized ferredoxin → CO2 + Succinyl-CoA + Reduced ferredoxin in the cytosol. 2-oxoglutarate synthase (rev) (EC 1.2.7.3), encoded by WP_062197932.1 and WP_062197933.1.
- ATP + Bicarbonate + Pyruvate → ADP + H+ + Oxaloacetate + Phosphate in the cytosol. Pyruvate carboxylase (EC 6.4.1.1), encoded by WP_062198979.1 or WP_062201247.1.

Amino Acid Metabolism
- Glyceraldehyde 3-phosphate + L-Glutamine + Alpha-D-Ribose 5-phosphate → L-Glutamate + H+ + 3 H2O + Phosphate + Pyridoxal 5'-phosphate in the cytosol. Pyridoxal-5-phosphate synthase, no gene assigned.
- N2-Acetyl-L-ornithine + L-Glutamate ⇌ N-Acetyl-L-glutamate + Ornithine in the cytosol. Ornithine transacetylase (EC 2.3.1.35), encoded by WP_062201350.1.

Glycolysis
- CoA + FMN + H+ + Pyruvate → Acetyl-CoA + CO2 + Reduced FMN in the cytosol. PDH2, no gene assigned.

Fatty Acid Metabolism
- H2O + Phosphatidyl 1D myo inositol → 1,2-Diacyl-sn-glycerol (dihexadecanoyl, n-C16:0) + H+ + 1D-myo-Inositol 1-phosphate in the cytosol. PLCD, no gene assigned.

Respiration
- ATP + Diphosphate → ADP + Inorganic triphosphate in the cytosol. Polyphosphate kinase, encoded by WP_062198649.1 or WP_082419073.1.
- ATP + Phosphate → ADP + Diphosphate in the cytosol. Polyphosphate kinase, encoded by WP_082419073.1.

Sulfur Cysteine and methionine metabolism
- 8 H+ + Sulfite + 6 Reduced ferredoxin → 3 H2O + Hydrogen sulfide + 6 Oxidized ferredoxin in the cytosol. Ferredoxin-sulfite reductase (EC 1.8.7.1), no gene assigned.

Cofactor and Prosthetic Group Metabolism
- Hydrogen peroxide + Reduced thioredoxin → 2 H2O + Oxidized thioredoxin in the cytosol. Hydrogen peroxide reductase (thioredoxin) (EC 1.11.1.16), encoded by (WP_062197004.1 and WP_062199059.1) or (WP_062197712.1 and WP_062198447.1).

Thiamine metabolism
- H2O + Thiamin → 4-Amino-5-hydroxymethyl-2-methylpyrimidine + 4-Methyl-5-(2-hydroxyethyl)-thiazole + H+ in the cytosol. Thiaminase (EC 3.5.99.2), encoded by WP_062200375.1.

Aminosugar metabolism
- H2O + UDP-N-acetyl-D-glucosamine → N-Acetyl-D-mannosamine + H+ + UDP in the cytosol. UDP-N-acetyl-D-glucosamine 2-epimerase (Hydrolysis) (EC 5.1.3.7), encoded by WP_062197989.1 or WP_062199845.1 or WP_062199933.1.